A KEGG organism pathway
Organism: Dickeya fangzhongdai ND14b (Prokaryotes > Bacteria > Enterobacteria > Dickeya)
Genes are placed on KEGG's reference pathway by orthology. The organism may not use every step.

Reaction sequence 1:
1. GTP => 2,5-Diamino-6-(5-phospho-D-ribosylamino)pyrimidin-4(3H)-one. GTP + 4 H2O <=> Formate + 2,5-Diamino-6-(5-phospho-D-ribosylamino)pyrimidin-4(3H)-one + 2 Orthophosphate (R00425, EC 3.5.4.25). Catalysed by GTP cyclohydrolase II: LH89_12465, ribA (LH89_21810).
2. 2,5-Diamino-6-(5-phospho-D-ribosylamino)pyrimidin-4(3H)-one => 5-Amino-6-(5'-phosphoribosylamino)uracil. 2,5-Diamino-6-(5-phospho-D-ribosylamino)pyrimidin-4(3H)-one + H2O <=> 5-Amino-6-(5'-phosphoribosylamino)uracil + Ammonia (R03459, EC 3.5.4.26). Catalysed by diaminohydroxyphosphoribosylaminopyrimidine deaminase / 5-amino-6-(5-phosphoribosylamino)uracil reductase: ribD (LH89_06810).
3. 5-Amino-6-(5'-phosphoribosylamino)uracil => 5-Amino-6-(5'-phospho-D-ribitylamino)uracil. 5-Amino-6-(5'-phospho-D-ribitylamino)uracil + NADP+ <=> 5-Amino-6-(5'-phosphoribosylamino)uracil + NADPH + H+ (R03458, EC 1.1.1.193). Catalysed by diaminohydroxyphosphoribosylaminopyrimidine deaminase / 5-amino-6-(5-phosphoribosylamino)uracil reductase: ribD.
4. 5-Amino-6-(5'-phospho-D-ribitylamino)uracil => 5-Amino-6-(1-D-ribitylamino)uracil. 5-Amino-6-(5'-phospho-D-ribitylamino)uracil + H2O <=> 5-Amino-6-(1-D-ribitylamino)uracil + Orthophosphate (R07280, EC 3.1.3.104). Catalysed by FMN hydrolase / 5-amino-6-(5-phospho-D-ribitylamino)uracil phosphatase: LH89_14050.
5. New starting compound: D-Ribulose 5-phosphate => L-3,4-Dihydroxybutan-2-one 4-phosphate. D-Ribulose 5-phosphate <=> L-3,4-Dihydroxybutan-2-one 4-phosphate + Formate (R07281, EC 4.1.99.12). Catalysed by 3,4-dihydroxy 2-butanone 4-phosphate synthase: ribB (LH89_07940).
6. 5-Amino-6-(1-D-ribitylamino)uracil + L-3,4-Dihydroxybutan-2-one 4-phosphate => 6,7-Dimethyl-8-(D-ribityl)lumazine. 5-Amino-6-(1-D-ribitylamino)uracil + L-3,4-Dihydroxybutan-2-one 4-phosphate <=> 6,7-Dimethyl-8-(D-ribityl)lumazine + 2 H2O + Orthophosphate (R04457, EC 2.5.1.78). Catalysed by 6,7-dimethyl-8-ribityllumazine synthase: ribH (LH89_06805).
7. 6,7-Dimethyl-8-(D-ribityl)lumazine => Riboflavin. 2 6,7-Dimethyl-8-(D-ribityl)lumazine <=> Riboflavin + 5-Amino-6-(1-D-ribitylamino)uracil (R00066, EC 2.5.1.9). Catalysed by riboflavin synthase: LH89_21715.
8. Riboflavin => FMN. ATP + Riboflavin <=> ADP + FMN (R00549, EC 2.7.1.26). Catalysed by riboflavin kinase / FMN adenylyltransferase: LH89_15750.
9. FMN => FAD. ATP + FMN <=> Diphosphate + FAD (R00161, EC 2.7.7.2). Catalysed by riboflavin kinase / FMN adenylyltransferase: LH89_15750.

Further reactions:
* FMN => Riboflavin. FMN + H2O <=> Riboflavin + Orthophosphate (R00548, EC 3.1.3.102, 3.1.3.2). Catalysed by 4-phytase / acid phosphatase: LH89_12890; FMN hydrolase / 5-amino-6-(5-phospho-D-ribitylamino)uracil phosphatase: LH89_14050.
* Riboflavin => Reduced riboflavin. Reduced riboflavin + NADP+ <=> Riboflavin + NADPH + H+ (R05707, EC 1.5.1.41). Catalysed by NAD(P)H-flavin reductase: fre (LH89_11230).
* FMN => Reduced FMN. Reduced FMN + NAD+ <=> FMN + NADH + H+ (R05705, EC 1.5.1.39, 1.5.1.41). Catalysed by NAD(P)H-flavin reductase: fre; FMN reductase [NAD(P)H]: LH89_10405.
* Dimethylallyl phosphate + Reduced FMN => Prenylated FMNH2. Dimethylallyl phosphate + Reduced FMN <=> Prenylated FMNH2 + Orthophosphate (R11225, EC 2.5.1.129). Catalysed by flavin prenyltransferase: LH89_19680.
* FMN => Reduced FMN. Reduced FMN + NADP+ <=> FMN + NADPH + H+ (R05706, EC 1.5.1.38, 1.5.1.39). Catalysed by FMN reductase: LH89_21375; FMN reductase [NAD(P)H]: LH89_10405.
* Riboflavin => Reduced riboflavin. Reduced riboflavin + NAD+ <=> Riboflavin + NADH + H+ (R09750, EC 1.5.1.41). Catalysed by NAD(P)H-flavin reductase: fre.
* Dimethylallyl diphosphate => Dimethylallyl phosphate. Dimethylallyl diphosphate + H2O <=> Dimethylallyl phosphate + Orthophosphate (R12896, EC 3.6.1.-). Catalysed by ADP-ribose diphosphatase: nudF (LH89_10480); phosphatase NudJ: LH89_00710.
* Prenol => Dimethylallyl phosphate. Prenol + ATP <=> Dimethylallyl phosphate + ADP (R12897, EC 2.7.1.-). Catalysed by hydroxyethylthiazole kinase: LH89_18770.

Compounds on the reference map, across all species:
FAD; GTP; FMN; D-Ribulose 5-phosphate; Dimethylallyl diphosphate; Riboflavin; Ribitol; Reduced riboflavin; 5-Amino-6-(5'-phosphoribosylamino)uracil; 2,5-Diamino-6-(5-phospho-D-ribosylamino)pyrimidin-4(3H)-one; FADH2; Prenol; Lumichrome; Reduced FMN; Dimethylbenzimidazole; 6,7-Dimethyl-8-(D-ribityl)lumazine; 5-Amino-6-(5'-phospho-D-ribitylamino)uracil; 5-Amino-6-(1-D-ribitylamino)uracil; 7-Hydroxy-6-methyl-8-ribityllumazine; L-3,4-Dihydroxybutan-2-one 4-phosphate; 2-Amino-5-formylamino-6-(5-phospho-D-ribosylamino)pyrimidin-4(3H)-one; 2,5-Diamino-6-(5-phospho-D-ribitylamino)pyrimidin-4(3H)-one; Dimethylallyl phosphate; Prenylated FMNH2

Name of this pathway: Riboflavin metabolism - Dickeya fangzhongdai ND14b
KEGG pathway ced00740
Class: Metabolism > Metabolism of cofactors and vitamins

Modules complete in this genome:
* Riboflavin biosynthesis, plants and bacteria, GTP => riboflavin/FMN/FAD (M00125)

Related pathways:
* Pentose phosphate pathway; Pentose and glucuronate interconversions; Purine metabolism; Porphyrin metabolism; Terpenoid backbone biosynthesis
